C5-Branched dibasic acid metabolism in Pseudomonas aeruginosa DK2
Subsystem of Path2Models BMID000000142746, a genome-scale metabolic model of Pseudomonas aeruginosa DK2. It holds 5 reactions and 9 genes.
The model assigns no subsystems; reactions are grouped by the KEGG pathway of their KEGG reaction, so a group may be only a fragment of its pathway. Arrows are two-way because the pipeline did not curate directions.

- H2O + citraconate(2-) ⇌ D-erythro-3-methylmalate(2-) in the intracellular. R03898 (EC 4.2.1.35), encoded by PADK2_08730 or PADK2_08735.
- NADH(2-) + CO(2) + 2-oxobutanoate ⇌ D-erythro-3-methylmalate(2-) + NAD(+) in the intracellular. (2R,3S)-3-methylmalate:NAD+ oxidoreductase (EC 1.1.1.85, 1.1.1.n5), encoded by PADK2_08745.
- H2O + citraconate(2-) ⇌ D-citramalate(2-) in the intracellular. (R)-2-Methylmalate hydro-lyase (EC 4.2.1.35), encoded by PADK2_08730 or PADK2_08735.
- H(+) + 2 pyruvate ⇌ CO(2) + 2-acetyllactate in the intracellular. pyruvate:pyruvate acetaldehydetransferase (decarboxylating) (EC 2.2.1.6, 4.1.3.18), encoded by PADK2_15470 or PADK2_18625 or PADK2_24940 or PADK2_24945.
- CoA + itaconate(2-) + ATP ⇌ itaconyl-CoA(5-) + ADP + phosphate in the intracellular. Itaconate:CoA ligase (ADP-forming) (EC 6.2.1.5), encoded by PADK2_17760 or PADK2_17765.

Genes: PADK2_08730, PADK2_08735, PADK2_08745, PADK2_15470, PADK2_18625, PADK2_24940, PADK2_24945, PADK2_17760, PADK2_17765